AGORA2 Streptococcus vestibularis F0396: Histidine metabolism
Organism: Streptococcus vestibularis F0396
6 reactions and 6 genes.

reaction | equation | compartment | EC | gene rule | PMID
FGLU: formimidoylglutamase | N-Formimidoyl-L-glutamate + H2O + H+ => Formamide + L-glutamate | cytosol | 3.5.3.8 | g.3655.peg.58 | -
HISDC: Histidine Decarboxylase | H+ + L-histidine => CO2 + Histamine | cytosol | 4.1.1.22, 4.1.1.28 | g.3655.peg.80 | -
HISTP: histidinol-phosphatase | H2O + L-Histidinol phosphate => L-Histidinol + phosphate | cytosol | 3.1.3.15 | 904306.3.348_11.peg | -
INHINDH: iad[c] amidohydrolase | H2O + Indole-3-acetamide => indole-3-acetate + Ammonium | cytosol | 3.5.1.4 | g.3655.peg.1419 | -
PRATPP: phosphoribosyl-ATP pyrophosphatase | H2O + 1-(5-Phosphoribosyl)-ATP => H+ + Diphosphate + 1-(5-Phosphoribosyl)-AMP | cytosol | 3.6.1.31 | 904306.3.353_5_4.peg or 904306.3.354_4.peg | -
PRAMPC: phosphoribosyl-AMP cyclohydrolase | H2O + 1-(5-Phosphoribosyl)-AMP => 1-(5-Phosphoribosyl)-5-[(5-phosphoribosylamino)methylideneamino]imidazole-4-carboxamide | cytosol | 3.5.4.19 | 904306.3.353_5_4.peg | -

Genes: g.3655.peg.58, g.3655.peg.80, 904306.3.348_11.peg, g.3655.peg.1419, 904306.3.353_5_4.peg, 904306.3.354_4.peg